One subsystem of Achromobacter xylosoxidans GCA_001957065.1 (cristalzucsd/Achromobacter_xylosoxidans), a genome-scale metabolic model of Achromobacter xylosoxidans: 35 reactions and 32 genes.
The model file names no subsystems; reactions are grouped by the subsystem or pathway that their identifiers have in BiGG, VMH, KEGG or MetaCyc, so a group may be only a fragment of its pathway.

1. Acetylornithine deacetylase, EC 3.5.1.16, 3.5.1.14
   N2-Acetyl-L-ornithine + H2O → Acetate + Ornithine  (cytoplasm)
   Genes: G_OMG93332__46__1 or G_OMG93540__46__1

2. Ornithine carbamoyltransferase, EC 2.1.3.3
   Carbamoyl phosphate + Ornithine ⇌ L-Citrulline + H+ + Phosphate  (cytoplasm)
   Genes: G_OMG88042__46__1

3. Argininosuccinate synthase, EC 6.3.4.5
   L-Citrulline + L-Aspartate + ATP → H+ + N(omega)-(L-Arginino)succinate + Diphosphate + AMP  (cytoplasm)
   Genes: G_OMG87932__46__1

4. Argininosuccinate lyase, EC 4.3.2.1
   N(omega)-(L-Arginino)succinate ⇌ L-Arginine + Fumarate  (cytoplasm)
   Genes: G_OMG89684__46__1 or G_OMG83299__46__1

5. Arginine decarboxylase, EC 4.1.1.19
   H+ + L-Arginine → Agmatine + CO2  (cytoplasm)
   Genes: G_OMG83244__46__1

6. Agmatinase, EC 3.5.3.11
   H2O + Agmatine → Urea + Putrescine  (cytoplasm)
   Genes: G_OMG93485__46__1

7. Putrescine Transaminase, EC 2.6.1.29, 2.6.1.82
   2-Oxoglutarate + Putrescine → 4-Aminobutanal + L-Glutamate  (cytoplasm)
   Genes: G_OMG87937__46__1

8. Aminobutyraldehyde dehydrogenase, EC 1.2.1.19, 1.2.1.3, 1.2.1.-
   4-Aminobutanal + NAD+ + H2O → 2 H+ + 4-Aminobutanoate + NADH  (cytoplasm)
   Genes: G_OMG82833__46__1

9. 4-aminobutyrate transaminase, EC 2.6.1.19
   2-Oxoglutarate + 4-Aminobutanoate → L-Glutamate + Succinic semialdehyde  (cytoplasm)
   Genes: G_OMG85450__46__1

10. Acetylornithine transaminase, EC 2.6.1.11
   2-Oxoglutarate + N2-Acetyl-L-ornithine ⇌ N-Acetyl-L-glutamate 5-semialdehyde + L-Glutamate  (cytoplasm)
   Genes: G_OMG93287__46__1 or G_OMG87937__46__1

11. N-acetyl-g-glutamyl-phosphate reductase, EC 1.2.1.38
   N-Acetyl-L-glutamate 5-semialdehyde + Phosphate + NADP+ ⇌ H+ + NADPH + N-Acetyl-L-glutamyl 5-phosphate  (cytoplasm)
   Genes: G_OMG76794__46__1 or G_OMG90375__46__1 or G_OMG90375__46__1

12. N-acetylglutamate synthase, EC 2.3.1.1
   Acetyl-CoA + L-Glutamate → H+ + N-Acetyl-L-glutamate + CoA  (cytoplasm)
   Genes: G_OMG87958__46__1 or G_OMG87958__46__1

13. Acetylglutamate kinase, EC 2.7.2.8
   ATP + N-Acetyl-L-glutamate → ADP + N-Acetyl-L-glutamyl 5-phosphate  (cytoplasm)
   Genes: G_OMG92932__46__1

14. Glutamate 5-kinase, EC 2.7.2.11
   ATP + L-Glutamate → ADP + L-Glutamate 5-phosphate  (cytoplasm)
   Genes: G_OMG92854__46__1

15. Glutamate-5-semialdehyde dehydrogenase, EC 1.2.1.41
   H+ + NADPH + L-Glutamate 5-phosphate → Phosphate + NADP+ + L-Glutamate 5-semialdehyde  (cytoplasm)
   Genes: G_OMG90020__46__1

16. L-glutamate 5-semialdehyde dehydratase (spontaneous)
   L-Glutamate 5-semialdehyde → H+ + 1-Pyrroline-5-carboxylate + H2O  (cytoplasm)
   Genes: none (spontaneous)

17. Pyrroline-5-carboxylate reductase, EC 1.5.1.2
   2 H+ + 1-Pyrroline-5-carboxylate + NADPH → NADP+ + L-Proline  (cytoplasm)
   Genes: G_OMG86646__46__1 or G_OMG83458__46__1

18. Proline dehydrogenase (q8)
   Ubiquinone-8 + L-Proline → H+ + Ubiquinol-8 + 1-Pyrroline-5-carboxylate  (cytoplasm)
   Genes: G_OMG81606__46__1

19. 1-pyrroline-5-carboxylate dehydrogenase, EC 1.5.1.12, 1.2.1.88
   NAD+ + 1-Pyrroline-5-carboxylate + 2 H2O → H+ + L-Glutamate + NADH  (cytoplasm)
   Genes: G_OMG81606__46__1

20. Succinate-semialdehyde dehydrogenase (NAD), EC 1.2.1.16, 1.2.1.24
   NAD+ + H2O + Succinic semialdehyde → 2 H+ + Succinate + NADH  (cytoplasm)
   Genes: G_OMG85451__46__1

21. Succinate-semialdehyde dehydrogenase (NADP), EC 1.2.1.79, 1.2.1.16
   NADP+ + H2O + Succinic semialdehyde → 2 H+ + Succinate + NADPH  (cytoplasm)
   Genes: G_OMG85451__46__1

22. Gamma-hydroxybutyrate dehydrogenase (NADH), EC 1.1.1.61
   H+ + NADH + Succinic semialdehyde ⇌ Gamma-hydroxybutyrate + NAD+  (cytoplasm)
   Genes: G_OMG91440__46__1

23. Spermidine synthase, EC 2.5.1.16
   S-Adenosylmethioninamine + Putrescine → H+ + 5-Methylthioadenosine + Spermidine  (cytoplasm)
   Genes: G_OMG90066__46__1

24. Spermidine acetyltransferase, EC 2.3.1.57
   Acetyl-CoA + Spermidine → H+ + N1-Acetylspermidine + CoA  (cytoplasm)
   Genes: G_OMG89697__46__1

25. Spermidine acetyltransferase (N8), EC 2.6.1.29, 2.3.1.57
   Acetyl-CoA + Spermidine → H+ + N8-Acetylspermidine + CoA  (cytoplasm)
   Genes: G_OMG89697__46__1

26. Glutathionylspermidine synthetase, EC 6.3.1.8, 6.3.1.9
   Reduced glutathione + ATP + Spermidine → H+ + ADP + Phosphate + Glutathionylspermidine  (cytoplasm)
   Genes: G_OMG93593__46__1

27. Glutathionylspermidine amidase, EC 3.5.1.-, 3.5.1.78
   Glutathionylspermidine + H2O → Reduced glutathione + Spermidine  (cytoplasm)
   Genes: G_OMG93593__46__1

28. Ornithine Decarboxylase, EC 4.1.1.17
   H+ + Ornithine → Putrescine + CO2  (cytoplasm)
   Genes: G_OMG83244__46__1

29. Succinylornithine transaminase, EC 2.6.1.81
   2-Oxoglutarate + N2-Succinyl-L-ornithine → N2-Succinyl-L-glutamate 5-semialdehyde + L-Glutamate  (cytoplasm)
   Genes: G_OMG93287__46__1

30. Succinylglutamic semialdehyde dehydrogenase, EC 1.2.1.71
   N2-Succinyl-L-glutamate 5-semialdehyde + NAD+ + H2O → 2 H+ + N2-Succinyl-L-glutamate + NADH  (cytoplasm)
   Genes: G_OMG93517__46__1

31. Carbamoyl-phosphate synthase (glutamine-hydrolysing), EC 6.3.5.5
   2 ATP + L-Glutamine + Bicarbonate + H2O → 2 H+ + 2 ADP + Phosphate + L-Glutamate + Carbamoyl phosphate  (cytoplasm)
   Genes: G_OMG92549__46__1 and G_OMG92548__46__1

32. Arginine decarboxylase, EC 4.1.1.19
   H+ + L-Arginine → Agmatine + CO2  (periplasm)
   Genes: G_OMG83244__46__1

33. Aminopeptidase (pro-gly)
   L-Prolinylglycine + H2O → Glycine + L-Proline  (cytoplasm)
   Genes: G_OMG87859__46__1 or G_OMG77920__46__1

34. Adenosylmethionine decarboxylase, EC 4.1.1.50
   H+ + S-Adenosyl-L-methionine → S-Adenosylmethioninamine + CO2  (cytoplasm)
   Genes: G_OMG90070__46__1

35. Aminopropylcadaverine synthase, EC 2.5.1.16
   1,5-Diaminopentane + S-Adenosylmethioninamine → H+ + 5-Methylthioadenosine + N-3-aminopropyl-1,5-diaminopentane  (cytoplasm)
   Genes: G_OMG90066__46__1

Genes: G_OMG90020__46__1, G_OMG87937__46__1, G_OMG85450__46__1, G_OMG85451__46__1, G_OMG83244__46__1, G_OMG76794__46__1, G_OMG90375__46__1, G_OMG90066__46__1, G_OMG93332__46__1, G_OMG93540__46__1, G_OMG89697__46__1, G_OMG88042__46__1, G_OMG93287__46__1, G_OMG93517__46__1, G_OMG89684__46__1, G_OMG83299__46__1, G_OMG92549__46__1, G_OMG92548__46__1, G_OMG92932__46__1, G_OMG87958__46__1, G_OMG87859__46__1, G_OMG77920__46__1, G_OMG87932__46__1, G_OMG92854__46__1, G_OMG91440__46__1, G_OMG86646__46__1, G_OMG83458__46__1, G_OMG82833__46__1, G_OMG93485__46__1, G_OMG93593__46__1, G_OMG90070__46__1, G_OMG81606__46__1

Subsystem: Arginine and proline metabolism